AP022324 (sDiegoMart/coralme): Central Metabolism
Organism: an organism or community that the file does not name
3 reactions and 4 genes.
The model file names no subsystems; reactions are grouped by the subsystem or pathway that their identifiers have in BiGG, VMH, KEGG or MetaCyc, so a group may be only a fragment of its pathway.

- FAD + Glycerol 3-phosphate -> FADH2 + Dihydroxyacetone phosphate in the cytosol. Glycerol-3-phosphate dehydrogenase (FAD) (EC 1.1.5.3, 1.1.99.5), encoded by G_PA14_17930.
- NAD+ + Myo-Inositol -> H+ + NADH + 2-Inosose in the cytosol. Inositol 2-dehydrogenase (EC 1.1.1.18), encoded by G_PA14_02930.
- Succinyl-CoA + Acetoacetate -> Succinate + Acetoacetyl-CoA in the cytosol. 3-oxoacid CoA-transferase (Succinyl-CoA: acetoacetate) (EC 2.8.3.5), encoded by G_PA14_38660 and G_PA14_38640.

Genes: G_PA14_17930, G_PA14_02930, G_PA14_38660, G_PA14_38640